Biosynthesis of secondary metabolites - Streptococcus hillyeri
KEGG pathway shil01110
Organism: Streptococcus hillyeri (Prokaryotes > Bacteria > Bacilli > Streptococcus)
Projected from a reference pathway through KEGG orthologs, so not all of it need apply to this organism.
Only part of this genome's gene assignments is listed here.
Class: Pathway map

[Cysteine biosynthesis, serine => cysteine (module M00021, complete in this genome)]
1) L-Serine <=> O-Acetyl-L-serine. L-Serine + Acetyl-CoA <=> O-Acetyl-L-serine + CoA (R00586, EC 2.3.1.30). Catalysed by serine O-acetyltransferase: cysE (AB6M99_01275).
2) O-Acetyl-L-serine + Hydrogen sulfide <=> L-Cysteine. O-Acetyl-L-serine + Hydrogen sulfide <=> L-Cysteine + Acetate (R00897, EC 2.5.1.47). Catalysed by cysteine synthase: cysK (AB6M99_08015).

[Further reactions]
  (R)-Mevalonate <=> (R)-5-Phosphomevalonate. ATP + (R)-Mevalonate <=> ADP + (R)-5-Phosphomevalonate (R02245, EC 2.7.1.36). Catalysed by mevalonate kinase: mvk (AB6M99_05405).
  Pyruvate <=> (S)-2-Acetolactate. (S)-2-Acetolactate + CO2 <=> 2 Pyruvate (R00226, EC 2.2.1.6). Catalysed by acetolactate synthase I/III small subunit: ilvN (AB6M99_09630).
  (S)-2-Acetolactate <=> 3-Hydroxy-3-methyl-2-oxobutanoic acid (R05071, EC 1.1.1.86). Catalysed by ketol-acid reductoisomerase: ilvC (AB6M99_09625).
  3-Hydroxy-3-methyl-2-oxobutanoic acid <=> (R)-2,3-Dihydroxy-3-methylbutanoate. (R)-2,3-Dihydroxy-3-methylbutanoate + NADP+ <=> 3-Hydroxy-3-methyl-2-oxobutanoic acid + NADPH + H+ (R04440, EC 1.1.1.86). Catalysed by ketol-acid reductoisomerase: ilvC.
  2-Oxobutanoate <=> (S)-2-Aceto-2-hydroxybutanoate. Pyruvate + 2-Oxobutanoate <=> (S)-2-Aceto-2-hydroxybutanoate + CO2 (R08648, EC 2.2.1.6). Catalysed by acetolactate synthase I/III small subunit: ilvN.
  (S)-2-Aceto-2-hydroxybutanoate <=> (R)-3-Hydroxy-3-methyl-2-oxopentanoate (R05069, EC 1.1.1.86). Catalysed by ketol-acid reductoisomerase: ilvC.
  (R)-3-Hydroxy-3-methyl-2-oxopentanoate <=> (R)-2,3-Dihydroxy-3-methylpentanoate. (R)-2,3-Dihydroxy-3-methylpentanoate + NADP+ <=> (R)-3-Hydroxy-3-methyl-2-oxopentanoate + NADPH + H+ (R05068, EC 1.1.1.86). Catalysed by ketol-acid reductoisomerase: ilvC.
  Glycine <=> L-Serine. 5,10-Methylenetetrahydrofolate + Glycine + H2O <=> Tetrahydrofolate + L-Serine (R00945, EC 2.1.2.1). Catalysed by glycine hydroxymethyltransferase: glyA (AB6M99_05880).
  Glycine <=> Ammonia. Glycine + Tetrahydrofolate + NAD+ <=> 5,10-Methylenetetrahydrofolate + Ammonia + CO2 + NADH + H+ (R01221, EC 1.4.1.27). Catalysed by dihydrolipoyl dehydrogenase: lpdA (AB6M99_00685).
  L-Methionine <=> S-Adenosyl-L-methionine. Orthophosphate + Diphosphate + S-Adenosyl-L-methionine <=> ATP + L-Methionine + H2O (R00177, EC 2.5.1.6). Catalysed by S-adenosylmethionine synthetase: metK (AB6M99_03575).
  (2S,4S)-4-Hydroxy-2,3,4,5-tetrahydrodipicolinate <=> 2,3,4,5-Tetrahydrodipicolinate. 2,3,4,5-Tetrahydrodipicolinate + NAD+ + H2O <=> (2S,4S)-4-Hydroxy-2,3,4,5-tetrahydrodipicolinate + NADH + H+ (R04198, EC 1.17.1.8). Catalysed by 4-hydroxy-tetrahydrodipicolinate reductase: dapB (AB6M99_02710).
  (2S,4S)-4-Hydroxy-2,3,4,5-tetrahydrodipicolinate <=> 2,3,4,5-Tetrahydrodipicolinate. 2,3,4,5-Tetrahydrodipicolinate + NADP+ + H2O <=> (2S,4S)-4-Hydroxy-2,3,4,5-tetrahydrodipicolinate + NADPH + H+ (R04199, EC 1.17.1.8). Catalysed by 4-hydroxy-tetrahydrodipicolinate reductase: dapB.
  2-Dehydro-3-deoxy-D-arabino-heptonate 7-phosphate <=> 3-Dehydroquinate. 2-Dehydro-3-deoxy-D-arabino-heptonate 7-phosphate <=> 3-Dehydroquinate + Orthophosphate (R03083, EC 4.2.3.4). Catalysed by 3-dehydroquinate synthase: aroB (AB6M99_07195).
  Ammonia <=> L-Glutamine. ATP + L-Glutamate + Ammonia <=> ADP + Orthophosphate + L-Glutamine (R00253, EC 6.3.1.2). Catalysed by glutamine synthetase: glnA (AB6M99_01430).
  L-Glutamine <=> Carbamoyl phosphate. 2 ATP + L-Glutamine + HCO3- + H2O <=> 2 ADP + Orthophosphate + L-Glutamate + Carbamoyl phosphate (R00575, EC 6.3.5.5). Catalysed by carbamoyl-phosphate synthase large subunit: carB (AB6M99_06000).
  N-(L-Arginino)succinate <=> L-Arginine. N-(L-Arginino)succinate <=> Fumarate + L-Arginine (R01086, EC 4.3.2.1). Catalysed by argininosuccinate lyase: argH (AB6M99_00735).
  O-Phospho-L-homoserine <=> L-Threonine. O-Phospho-L-homoserine + H2O <=> L-Threonine + Orthophosphate (R01466, EC 4.2.3.1). Catalysed by threonine synthase: thrC (AB6M99_00370).
  dTDP-glucose <=> dTDP-4-oxo-6-deoxy-D-glucose. dTDP-glucose <=> dTDP-4-oxo-6-deoxy-D-glucose + H2O (R06513, EC 4.2.1.46). Catalysed by dTDP-glucose 4,6-dehydratase: rfbB (AB6M99_06720).
  dTDP-4-dehydro-beta-L-rhamnose <=> dTDP-L-rhamnose. dTDP-L-rhamnose + NADP+ <=> dTDP-4-dehydro-beta-L-rhamnose + NADPH + H+ (R02777, EC 1.1.1.133). Catalysed by dTDP-4-dehydrorhamnose reductase: rfbD (AB6M99_03685).
  alpha-Isopropylmalate <=> 2-Isopropylmaleate. alpha-Isopropylmalate <=> 2-Isopropylmaleate + H2O (R03968, EC 4.2.1.33). Catalysed by 3-isopropylmalate/(R)-2-methylmalate dehydratase small subunit: leuD (AB6M99_05265).
  (2R,3S)-3-Isopropylmalate <=> 2-Isopropylmaleate. (2R,3S)-3-Isopropylmalate <=> 2-Isopropylmaleate + H2O (R04001, EC 4.2.1.33). Catalysed by 3-isopropylmalate/(R)-2-methylmalate dehydratase small subunit: leuD.
  Acetyl-CoA <=> Malonyl-CoA. ATP + Acetyl-CoA + HCO3- <=> ADP + Orthophosphate + Malonyl-CoA (R00742, EC 6.4.1.2). Catalysed by acetyl-CoA carboxylase carboxyl transferase subunit beta: accD (AB6M99_01635).
  Pyruvate <=> Phosphoenolpyruvate. ATP + Pyruvate <=> ADP + Phosphoenolpyruvate (R00200, EC 2.7.1.40). Catalysed by pyruvate kinase: pyk (AB6M99_02545).
  Pyruvate <=> Acetyl-CoA. Pyruvate + CoA + NAD+ <=> Acetyl-CoA + CO2 + NADH + H+ (R00209, EC 1.2.1.104). Catalysed by dihydrolipoyl dehydrogenase: lpdA.
  2-Oxoglutarate <=> Succinyl-CoA. 2-Oxoglutarate + CoA + NAD+ <=> Succinyl-CoA + CO2 + NADH + H+ (R08549, EC 1.2.1.105). Catalysed by dihydrolipoyl dehydrogenase: lpdA.
  L-Glutamate <=> L-Glutamyl 5-phosphate. ATP + L-Glutamate <=> ADP + L-Glutamyl 5-phosphate (R00239, EC 2.7.2.11). Catalysed by glutamate 5-kinase: proB (AB6M99_09275).
  3-Phospho-D-glycerate <=> 3-Phospho-D-glyceroyl phosphate. ATP + 3-Phospho-D-glycerate <=> ADP + 3-Phospho-D-glyceroyl phosphate (R01512, EC 2.7.2.3). Catalysed by phosphoglycerate kinase: pgk (AB6M99_01410).
  L-Serine <=> Pyruvate. L-Serine <=> Pyruvate + Ammonia (R00220, EC 4.3.1.19). Catalysed by threonine dehydratase: ilvA (AB6M99_09615).
  L-Homocysteine <=> L-Methionine. S-Methyl-L-methionine + L-Homocysteine <=> 2 L-Methionine (R11063, EC 2.1.1.10). Catalysed by homocysteine S-methyltransferase: mmuM (AB6M99_02900).
  Ammonia <=> L-Glutamine. L-Glutamine + H2O <=> L-Glutamate + Ammonia (R00256, EC 6.3.5.5). Catalysed by carbamoyl-phosphate synthase large subunit: carB.
  D-Fructose 6-phosphate <=> D-Fructose 1,6-bisphosphate. ATP + D-Fructose 6-phosphate <=> ADP + D-Fructose 1,6-bisphosphate (R00756, EC 2.7.1.11). Catalysed by 6-phosphofructokinase 1: pfkA (AB6M99_02540).
  D-Glyceraldehyde 3-phosphate <=> Glycerone phosphate (R01015, EC 5.3.1.1). Catalysed by triosephosphate isomerase (TIM): tpiA (AB6M99_07765).
  D-Glyceraldehyde 3-phosphate <=> 3-Phospho-D-glyceroyl phosphate. D-Glyceraldehyde 3-phosphate + Orthophosphate + NAD+ <=> 3-Phospho-D-glyceroyl phosphate + NADH + H+ (R01061, EC 1.2.1.12). Catalysed by glyceraldehyde 3-phosphate dehydrogenase (phosphorylating): gap (AB6M99_01475).
  D-Glyceraldehyde 3-phosphate + D-Fructose 6-phosphate <=> D-Erythrose 4-phosphate + D-Xylulose 5-phosphate. D-Fructose 6-phosphate + D-Glyceraldehyde 3-phosphate <=> D-Erythrose 4-phosphate + D-Xylulose 5-phosphate (R01067, EC 2.2.1.1). Catalysed by transketolase: tkt (AB6M99_10055).
  D-Glyceraldehyde 3-phosphate + Sedoheptulose 7-phosphate <=> D-Xylulose 5-phosphate + D-Ribose 5-phosphate. Sedoheptulose 7-phosphate + D-Glyceraldehyde 3-phosphate <=> D-Ribose 5-phosphate + D-Xylulose 5-phosphate (R01641, EC 2.2.1.1). Catalysed by transketolase: tkt.
  D-Ribose 5-phosphate <=> D-Ribulose 5-phosphate (R01056, EC 5.3.1.6). Catalysed by ribose 5-phosphate isomerase A: rpiA (AB6M99_07380).
  2-Oxoadipate <=> Glutaryl-CoA. 2-Oxoadipate + CoA + NAD+ <=> Glutaryl-CoA + CO2 + NADH + H+ (R01933, EC 1.2.1.-). Catalysed by dihydrolipoyl dehydrogenase: lpdA.
  D-Glucose 6-phosphate <=> D-Glucose. ATP + D-Glucose <=> ADP + D-Glucose 6-phosphate (R00299, EC 2.7.1.2). Catalysed by glucokinase: AB6M99_06835.
  Starch <=> D-Glucose 1-phosphate. Starch + Orthophosphate <=> Amylose + D-Glucose 1-phosphate (R02111, EC 2.4.1.1). Catalysed by 4-alpha-glucanotransferase: malQ (AB6M99_07535).
  L-Threonine <=> 2-Oxobutanoate. L-Threonine <=> 2-Oxobutanoate + Ammonia (R00996, EC 4.3.1.19). Catalysed by threonine dehydratase: ilvA.
  Aminofructose 6-phosphate <=> Iminoerythrose 4-phosphate. Aminofructose 6-phosphate + D-Ribose 5-phosphate <=> Iminoerythrose 4-phosphate + Sedoheptulose 7-phosphate (R06590, EC 2.2.1.1). Catalysed by transketolase: tkt.
  IMP <=> 1-(5'-Phosphoribosyl)-5-formamido-4-imidazolecarboxamide. IMP + H2O <=> 1-(5'-Phosphoribosyl)-5-formamido-4-imidazolecarboxamide (R01127, EC 3.5.4.10). Catalysed by phosphoribosylaminoimidazolecarboxamide formyltransferase / IMP cyclohydrolase: purH (AB6M99_00215).
  Xanthosine 5'-phosphate <=> Xanthine. Xanthosine 5'-phosphate + Diphosphate <=> Xanthine + 5-Phospho-alpha-D-ribose 1-diphosphate (R02142, EC 2.4.2.8). Catalysed by hypoxanthine phosphoribosyltransferase: hpt (AB6M99_00075).
  Xanthosine <=> Xanthine. Xanthosine + Orthophosphate <=> Xanthine + alpha-D-Ribose 1-phosphate (R02297, EC 2.4.2.1). Catalysed by purine-nucleoside phosphorylase: deoD (AB6M99_07355).
  Ethanol <=> Acetaldehyde. Ethanol + NAD+ <=> Acetaldehyde + NADH + H+ (R00754, EC 1.1.1.1). Catalysed by acetaldehyde dehydrogenase / alcohol dehydrogenase: adhE (AB6M99_00360).
  5-Phosphoribosylamine <=> 5-Phospho-alpha-D-ribose 1-diphosphate. 5-Phosphoribosylamine + Diphosphate + L-Glutamate <=> L-Glutamine + 5-Phospho-alpha-D-ribose 1-diphosphate + H2O (R01072, EC 2.4.2.14). Catalysed by amidophosphoribosyltransferase: purF (AB6M99_00190).
  beta-D-Glucose <=> beta-D-Glucose 6-phosphate. ATP + beta-D-Glucose <=> ADP + beta-D-Glucose 6-phosphate (R01600, EC 2.7.1.2). Catalysed by glucokinase: AB6M99_06835.
  alpha-D-Glucose <=> alpha-D-Glucose 6-phosphate. ATP + alpha-D-Glucose <=> ADP + alpha-D-Glucose 6-phosphate (R01786, EC 2.7.1.2). Catalysed by glucokinase: AB6M99_06835.
  2-(Formamido)-N1-(5'-phosphoribosyl)acetamidine <=> Aminoimidazole ribotide. ATP + 2-(Formamido)-N1-(5'-phosphoribosyl)acetamidine <=> ADP + Orthophosphate + Aminoimidazole ribotide (R04208, EC 6.3.3.1). Catalysed by phosphoribosylformylglycinamidine cyclo-ligase: purM (AB6M99_00200).
  Aminoimidazole ribotide <=> 5-Carboxyamino-1-(5-phospho-D-ribosyl)imidazole. ATP + Aminoimidazole ribotide + HCO3- <=> ADP + Orthophosphate + 5-Carboxyamino-1-(5-phospho-D-ribosyl)imidazole (R07404, EC 6.3.4.18). Catalysed by 5-(carboxyamino)imidazole ribonucleotide synthase: purK (AB6M99_00250).
  1-(5-Phospho-D-ribosyl)-5-amino-4-imidazolecarboxylate <=> 1-(5'-Phosphoribosyl)-5-amino-4-(N-succinocarboxamide)-imidazole. ATP + 1-(5-Phospho-D-ribosyl)-5-amino-4-imidazolecarboxylate + L-Aspartate <=> ADP + Orthophosphate + 1-(5'-Phosphoribosyl)-5-amino-4-(N-succinocarboxamide)-imidazole (R04591, EC 6.3.2.6). Catalysed by phosphoribosylaminoimidazole-succinocarboxamide synthase: purC (AB6M99_00180).
  1-(5'-Phosphoribosyl)-5-amino-4-(N-succinocarboxamide)-imidazole <=> 1-(5'-Phosphoribosyl)-5-amino-4-imidazolecarboxamide. 1-(5'-Phosphoribosyl)-5-amino-4-(N-succinocarboxamide)-imidazole <=> Fumarate + 1-(5'-Phosphoribosyl)-5-amino-4-imidazolecarboxamide (R04559, EC 4.3.2.2). Catalysed by adenylosuccinate lyase: purB (AB6M99_00265).
  1-(5'-Phosphoribosyl)-5-amino-4-imidazolecarboxamide <=> 1-(5'-Phosphoribosyl)-5-formamido-4-imidazolecarboxamide. 10-Formyltetrahydrofolate + 1-(5'-Phosphoribosyl)-5-amino-4-imidazolecarboxamide <=> Tetrahydrofolate + 1-(5'-Phosphoribosyl)-5-formamido-4-imidazolecarboxamide (R04560, EC 2.1.2.3). Catalysed by phosphoribosylaminoimidazolecarboxamide formyltransferase / IMP cyclohydrolase: purH.
  UDP-glucose <=> D-Glucose 1-phosphate. UTP + D-Glucose 1-phosphate <=> Diphosphate + UDP-glucose (R00289, EC 2.7.7.9). Catalysed by UTP--glucose-1-phosphate uridylyltransferase: galU (AB6M99_09485).
  D-Fructose <=> D-Fructose 6-phosphate. ATP + D-Fructose <=> ADP + D-Fructose 6-phosphate (R00760, EC 2.7.1.4). Catalysed by fructokinase: scrK (AB6M99_02415).
  Enzyme N6-(dihydrolipoyl)lysine + NAD+ <=> Enzyme N6-(lipoyl)lysine + NADH + H+ (R07618, EC 1.8.1.4). Catalysed by dihydrolipoyl dehydrogenase: lpdA.

[Other genes on the map]
  aguB (AB6M99_08385): N-carbamoylputrescine amidase [K12251; EC 3.5.1.53]

[Modules complete in this genome]
  Cysteine biosynthesis, serine => cysteine (M00021)
